Ralstonia solanacearum GMI1000 (ModelSEED/ProjectNotebooks): Reactions with no subsystem (part 2 of 3)
Organism: Ralstonia pseudosolanacearum GMI1000
407 reactions and 251 genes.

134. anteisopentadecanoyl-CDPdiacylglycerol-serine O-phosphatidyltransferase (rxn10230), EC 2.7.8.8
   L-Serine + CDP-1,2-dianteisopentadecanoylglycerol => Dianteisopentadecanoylphosphatidylserine + H+ + CMP  (cytosol)
   Genes: peg_2073

135. anteisopentadecanoyl-phosphatidylserine decarboxylase (rxn10236), EC 4.1.1.65
   Dianteisopentadecanoylphosphatidylserine + 2 H+ <=> CO2 + Dianteisopentadecanoylphosphatidylethanolamine  (cytosol)
   Genes: peg_2074

136. anteisopentadecanoyl-CDPdiacylglycerol:sn-glycerol-3-phosphate 3-phosphatidyltransferase (rxn10263), EC 2.7.8.5
   Glycerol-3-phosphate + CDP-1,2-dianteisopentadecanoylglycerol <=> Dianteisopentadecanoylphosphatidylglycerophosphate + CMP  (cytosol)
   Genes: peg_1072

137. anteisopentadecanoyl-Phosphatidylglycerophosphate phosphohydrolase (rxn10269), EC 3.1.3.27
   Dianteisopentadecanoylphosphatidylglycerophosphate + H2O => Dianteisopentadecanoylphosphatidylglycerol + Phosphate + H+  (cytosol)
   Genes: peg_2769

138. anteisopentadecanoyl-Diacylglycerol kinase (rxn10257), EC 2.7.1.107
   ATP + 1,2-Dianteisopentadecanoyl-sn-glycerol <=> ADP + 1,2-dianteisopentadecanoyl-sn-glycerol 3-phosphate  (cytosol)
   Genes: peg_2085

139. anteisopentadecanoyl-glycerol-3-phosphate O-acyltransferase (rxn10209), EC 2.3.1.15
   Glycerol-3-phosphate + fa4coa => CoA + 1-anteisopentadecanoyl-sn-glycerol 3-phosphate  (cytosol)
   Genes: peg_2546 and peg_1049

140. 14-methyl-pentadecanoyl-ACP:[acyl-carrier-protein] transferase (rxn05456), EC 2.3.1.0
   CoA + 14-methyl-pentadecanoyl-ACP <=> fa6coa + ACP  (cytosol)
   Genes: peg_1051

141. isohexadecanoyl-glycerol-3-phosphate O-acyltransferase (rxn10210), EC 2.3.1.15
   Glycerol-3-phosphate + fa6coa => CoA + 1-isohexadecanoyl-sn-glycerol 3-phosphate  (cytosol)
   Genes: peg_2546 and peg_1049

142. isohexadecanoyl-1-acylglycerol-3-phosphate O-acyltransferase (rxn10219), EC 2.3.1.51
   fa6coa + 1-isohexadecanoyl-sn-glycerol 3-phosphate => CoA + 1,2-diisohexadecanoyl-sn-glycerol 3-phosphate  (cytosol)
   Genes: peg_680

143. isohexadecanoyl-phosphatidate cytidylyltransferase (rxn10225), EC 2.7.7.41
   1,2-diisohexadecanoyl-sn-glycerol 3-phosphate + CTP <=> CDP-1,2-diisohexadecanoylglycerol + PPi  (cytosol)
   Genes: peg_1409

144. isohexadecanoyl-CDPdiacylglycerol-serine O-phosphatidyltransferase (rxn10231), EC 2.7.8.8
   L-Serine + CDP-1,2-diisohexadecanoylglycerol => H+ + Diisohexadecanoylphosphatidylserine + CMP  (cytosol)
   Genes: peg_2073

145. isohexadecanoyl-phosphatidylserine decarboxylase (rxn10237), EC 4.1.1.65
   2 H+ + Diisohexadecanoylphosphatidylserine <=> Diisohexadecanoylphosphatidylethanolamine + CO2  (cytosol)
   Genes: peg_2074

146. isohexadecanoyl-CDPdiacylglycerol:sn-glycerol-3-phosphate 3-phosphatidyltransferase (rxn10264), EC 2.7.8.5
   Glycerol-3-phosphate + CDP-1,2-diisohexadecanoylglycerol <=> Diisohexadecanoylphosphatidylglycerophosphate + CMP  (cytosol)
   Genes: peg_1072

147. isohexadecanoyl-Phosphatidylglycerophosphate phosphohydrolase (rxn10270), EC 3.1.3.27
   Diisohexadecanoylphosphatidylglycerophosphate + H2O => Phosphate + H+ + Diisohexadecanoylphosphatidylglycerol  (cytosol)
   Genes: peg_2769

148. isohexadecanoyl-Diacylglycerol kinase (rxn10258), EC 2.7.1.107
   ATP + 1,2-Diisohexadecanoyl-sn-glycerol <=> ADP + 1,2-diisohexadecanoyl-sn-glycerol 3-phosphate  (cytosol)
   Genes: peg_2085

149. tetradecanoyl-ACP:[acyl-carrier-protein] transferase (rxn05457)
   CoA + Myristoyl-ACP <=> ACP + Myristoyl-CoA  (cytosol)
   Genes: peg_1051

150. myristoyl-1-acylglycerol-3-phosphate O-acyltransferase (rxn10212), EC 2.3.1.51
   1-tetradecanoyl-sn-glycerol 3-phosphate + Myristoyl-CoA => CoA + 1,2-ditetradecanoyl-sn-glycerol 3-phosphate  (cytosol)
   Genes: peg_680

151. diacylglycerol kinase (n-C14:0) (rxn08295), EC 2.7.1.107
   1,2-Diacyl-sn-glycerol ditetradecanoyl + ATP <=> ADP + 1,2-ditetradecanoyl-sn-glycerol 3-phosphate  (cytosol)
   Genes: peg_2085

152. CDP-diacylglycerol synthetase (n-C14:0) (rxn08307), EC 2.7.7.41
   1,2-ditetradecanoyl-sn-glycerol 3-phosphate + CTP <=> CDP-1,2-ditetradecanoylglycerol + PPi  (cytosol)
   Genes: peg_1409

153. Phosphatidylserine syntase (n-C14:0) (rxn09206), EC 2.7.8.8
   L-Serine + CDP-1,2-ditetradecanoylglycerol => H+ + phosphatidylserine ditetradecanoyl + CMP  (cytosol)
   Genes: peg_2073

154. Phosphatidylserine decarboxylase (n-C14:0) (rxn09198), EC 4.1.1.65
   2 H+ + phosphatidylserine ditetradecanoyl <=> phosphatidylethanolamine ditetradecanoyl + CO2  (cytosol)
   Genes: peg_2074

155. myristoyl-glycerol-3-phosphate O-acyltransferase (rxn10203), EC 2.3.1.15
   Glycerol-3-phosphate + Myristoyl-CoA => CoA + 1-tetradecanoyl-sn-glycerol 3-phosphate  (cytosol)
   Genes: peg_2546 and peg_1049

156. 1-tetradecanoyl-sn-glycerol 3-phosphate O-acyltransferase (n-C14:0) (rxn08084), EC 2.3.1.51
   Myristoyl-ACP + 1-tetradecanoyl-sn-glycerol 3-phosphate => ACP + 1,2-ditetradecanoyl-sn-glycerol 3-phosphate  (cytosol)
   Genes: peg_680

157. stearyl-ACP:[acyl-carrier-protein] transferase (rxn05459), EC 2.3.1.3
   CoA + Octodecanoyl-ACP <=> strcoa + ACP  (cytosol)
   Genes: peg_1051

158. stearoyl-1-acylglycerol-3-phosphate O-acyltransferase (rxn10213), EC 2.3.1.51
   strcoa + 1-octadecanoyl-sn-glycerol 3-phosphate => CoA + 1,2-dioctadecanoyl-sn-glycerol 3-phosphate  (cytosol)
   Genes: peg_680

159. diacylglycerol kinase (n-C18:0) (rxn08299), EC 2.7.1.107
   ATP + 1,2-Diacyl-sn-glycerol dioctadecanoyl <=> ADP + 1,2-dioctadecanoyl-sn-glycerol 3-phosphate  (cytosol)
   Genes: peg_2085

160. CDP-diacylglycerol synthetase (n-C18:0) (rxn08311), EC 2.7.7.41
   1,2-dioctadecanoyl-sn-glycerol 3-phosphate + CTP <=> CDP-1,2-dioctadecanoylglycerol + PPi  (cytosol)
   Genes: peg_1409

161. Phosphatidylserine syntase (n-C18:0) (rxn09210), EC 2.7.8.8
   L-Serine + CDP-1,2-dioctadecanoylglycerol => phosphatidylserine dioctadecanoyl + H+ + CMP  (cytosol)
   Genes: peg_2073

162. Phosphatidylserine decarboxylase (n-C18:0) (rxn09202), EC 4.1.1.65
   phosphatidylserine dioctadecanoyl + 2 H+ <=> CO2 + phosphatidylethanolamine dioctadecanoyl  (cytosol)
   Genes: peg_2074

163. 2-methylpropionyl-CoA:[acyl-carrier-protein] transferase (rxn05408), EC 2.3.1.0
   ACP + Isobutyryl-CoA <=> CoA + isobutyryl-ACP  (cytosol)
   Genes: peg_1051

164. 2-methylpropionyl-ACP:malonyl-[acyl-carrier-protein] C-acyltransferase (decarboxylating) (rxn05409), EC 2.3.1.0
   H+ + isobutyryl-ACP + Malonyl-acyl-carrierprotein- => ACP + CO2 + 4-methyl-3-oxo-pentanoyl-ACP  (cytosol)
   Genes: peg_1054 and peg_1050

165. 4-methyl-3-oxo-pentanoyl-ACP:NADP+ oxidoreductase (rxn05410), EC 1.1.1.0
   H+ + NADPH + 4-methyl-3-oxo-pentanoyl-ACP <=> 4-methyl-3-hydroxy-pentanoyl-ACP + NADP  (cytosol)
   Genes: peg_2186 or peg_1052 or peg_536

166. 4-methyl-3-hydroxy-pentanoyl-ACP hydro-lyase (rxn05411), EC 4.2.1.0
   4-methyl-3-hydroxy-pentanoyl-ACP <=> H2O + 4-methyl-trans-pent-2-enoyl-ACP  (cytosol)
   Genes: peg_1415

167. 4-methyl-trans-pent-2-enoyl-ACP:NAD+ oxidoreductase (A-specific) (rxn05445), EC 1.3.1.0
   NADH + H+ + 4-methyl-trans-pent-2-enoyl-ACP => NAD + 4-methyl-pentanoyl-ACP  (cytosol)
   Genes: peg_1172

168. 4-methyl-pentanoyl-ACP:malonyl-[acyl-carrier-protein] C-acyltransferase (decarboxylating) (rxn05413), EC 2.3.1.0
   H+ + 4-methyl-pentanoyl-ACP + Malonyl-acyl-carrierprotein- => ACP + CO2 + 6-methyl-3-oxo-heptanoyl-ACP  (cytosol)
   Genes: peg_1054 and peg_1050

169. 6-methyl-3-oxo-heptanoyl-ACP:NADP+ oxidoreductase (rxn05414), EC 1.1.1.0
   H+ + 6-methyl-3-oxo-heptanoyl-ACP + NADPH <=> NADP + 6-methyl-3-hydroxy-heptanoyl-ACP  (cytosol)
   Genes: peg_2186 or peg_1052 or peg_536

170. 6-methyl-3-hydroxy-heptanoyl-ACP hydro-lyase (rxn05415), EC 4.2.1.0
   6-methyl-3-hydroxy-heptanoyl-ACP <=> 6-methyl-trans-hept-2-enoyl-ACP + H2O  (cytosol)
   Genes: peg_1415

171. 6-methyl-trans-hept-2-enoyl-ACP:NAD+ oxidoreductase (A-specific) (rxn05446), EC 1.3.1.0
   6-methyl-trans-hept-2-enoyl-ACP + NADH + H+ => 6-methyl-heptanoyl-ACP + NAD  (cytosol)
   Genes: peg_1172

172. 6-methyl-heptanoyl-ACP:malonyl-[acyl-carrier-protein] C-acyltransferase (decarboxylating) (rxn05417), EC 2.3.1.0
   6-methyl-heptanoyl-ACP + H+ + Malonyl-acyl-carrierprotein- => 8-methyl-3-oxo-nonanoyl-ACP + ACP + CO2  (cytosol)
   Genes: peg_1054 and peg_1050

173. 8-methyl-3-oxo-nonanoyl-ACP:NADP+ oxidoreductase (rxn05418), EC 1.1.1.0
   8-methyl-3-oxo-nonanoyl-ACP + H+ + NADPH <=> 8-methyl-3-hydroxy-nonanoyl-ACP + NADP  (cytosol)
   Genes: peg_2186 or peg_1052 or peg_536

174. 8-methyl-3-hydroxy-nonanoyl-ACP hydro-lyase (rxn05419), EC 4.2.1.0
   8-methyl-3-hydroxy-nonanoyl-ACP <=> 8-methyl-trans-non-2-enoyl-ACP + H2O  (cytosol)
   Genes: peg_1415

175. 8-methyl-trans-non-2-enoyl-ACP:NAD+ oxidoreductase (A-specific) (rxn05447), EC 1.3.1.0
   NADH + H+ + 8-methyl-trans-non-2-enoyl-ACP => NAD + 8-methyl-nonanoyl-ACP  (cytosol)
   Genes: peg_1172

176. 8-methyl-nonanoyl-ACP:malonyl-[acyl-carrier-protein] C-acyltransferase (decarboxylating) (rxn05421), EC 2.3.1.0
   H+ + 8-methyl-nonanoyl-ACP + Malonyl-acyl-carrierprotein- => 10-methyl-3-oxo-undecanoyl-ACP + ACP + CO2  (cytosol)
   Genes: peg_1054 and peg_1050

177. 10-methyl-3-oxo-undecanoyl-ACP:NADP+ oxidoreductase (rxn05422), EC 1.1.1.0
   10-methyl-3-oxo-undecanoyl-ACP + H+ + NADPH <=> NADP + 10-methyl-3-hydroxy-undecanoyl-ACP  (cytosol)
   Genes: peg_2186 or peg_1052 or peg_536

178. 10-methyl-3-hydroxy-undecanoyl-ACP hydro-lyase (rxn05423), EC 4.2.1.0
   10-methyl-3-hydroxy-undecanoyl-ACP <=> 10-methyl-trans-undec-2-enoyl-ACP + H2O  (cytosol)
   Genes: peg_1415

179. 10-methyl-trans-undec-2-enoyl-ACP:NAD+ oxidoreductase (A-specific) (rxn05448), EC 1.3.1.0
   NADH + 10-methyl-trans-undec-2-enoyl-ACP + H+ => NAD + 10-methyl-undecanoyl-ACP  (cytosol)
   Genes: peg_1172

180. 10-methyl-undecanoyl-ACP:malonyl-[acyl-carrier-protein] C-acyltransferase (decarboxylating) (rxn05425), EC 2.3.1.0
   H+ + 10-methyl-undecanoyl-ACP + Malonyl-acyl-carrierprotein- => ACP + CO2 + 12-methyl-3-oxo-tridecanoyl-ACP  (cytosol)
   Genes: peg_1054 and peg_1050

181. 12-methyl-3-oxo-tridecanoyl-ACP:NADP+ oxidoreductase (rxn05426), EC 1.1.1.0
   H+ + NADPH + 12-methyl-3-oxo-tridecanoyl-ACP <=> 12-methyl-3-hydroxy-tridecanoyl-ACP + NADP  (cytosol)
   Genes: peg_2186 or peg_1052 or peg_536

182. 12-methyl-3-hydroxy-tridecanoyl-ACP hydro-lyase (rxn05427), EC 4.2.1.0
   12-methyl-3-hydroxy-tridecanoyl-ACP <=> 12-methyl-trans-tridec-2-enoyl-ACP + H2O  (cytosol)
   Genes: peg_1415

183. 12-methyl-trans-tridec-2-enoyl-ACP:NAD+ oxidoreductase (A-specific) (rxn05449), EC 1.3.1.0
   NADH + H+ + 12-methyl-trans-tridec-2-enoyl-ACP => NAD + 12-methyl-tridecanoyl-ACP  (cytosol)
   Genes: peg_1172

184. 12-methyl-tridecanoyl-ACP:malonyl-[acyl-carrier-protein] C-acyltransferase (decarboxylating) (rxn05429), EC 2.3.1.0
   H+ + 12-methyl-tridecanoyl-ACP + Malonyl-acyl-carrierprotein- => 14-methyl-3-oxo-pentadecanoyl-ACP + ACP + CO2  (cytosol)
   Genes: peg_1054 and peg_1050

185. 14-methyl-3-oxo-pentadecanoyl-ACP:NADP+ oxidoreductase (rxn05430), EC 1.1.1.0
   14-methyl-3-oxo-pentadecanoyl-ACP + H+ + NADPH <=> 14-methyl-3-hydroxy-pentadecanoyl-ACP + NADP  (cytosol)
   Genes: peg_2186 or peg_1052 or peg_536

186. 14-methyl-3-hydroxy-pentadecanoyl-ACP hydro-lyase (rxn05431), EC 4.2.1.0
   14-methyl-3-hydroxy-pentadecanoyl-ACP <=> 14-methyl-trans-pentadec-2-enoyl-ACP + H2O  (cytosol)
   Genes: peg_1415

187. 14-methyl-trans-pentadec-2-enoyl-ACP:NADP+ oxidoreductase (A-specific) (rxn05432), EC 1.3.1.0
   H+ + NADPH + 14-methyl-trans-pentadec-2-enoyl-ACP => 14-methyl-pentadecanoyl-ACP + NADP  (cytosol)
   Genes: peg_3745

188. 14-methyl-trans-pentadec-2-enoyl-ACP:NAD+ oxidoreductase (A-specific) (rxn05450), EC 1.3.1.0
   NADH + H+ + 14-methyl-trans-pentadec-2-enoyl-ACP => NAD + 14-methyl-pentadecanoyl-ACP  (cytosol)
   Genes: peg_1172

189. 12-methyl-trans-tridec-2-enoyl-ACP:NADP+ oxidoreductase (A-specific) (rxn05428), EC 1.3.1.0
   H+ + NADPH + 12-methyl-trans-tridec-2-enoyl-ACP => 12-methyl-tridecanoyl-ACP + NADP  (cytosol)
   Genes: peg_3745

190. 10-methyl-trans-undec-2-enoyl-ACP:NADP+ oxidoreductase (A-specific) (rxn05424), EC 1.3.1.0
   10-methyl-trans-undec-2-enoyl-ACP + H+ + NADPH => 10-methyl-undecanoyl-ACP + NADP  (cytosol)
   Genes: peg_3745

191. 8-methyl-trans-non-2-enoyl-ACP:NADP+ oxidoreductase (A-specific) (rxn05420), EC 1.3.1.0
   H+ + 8-methyl-trans-non-2-enoyl-ACP + NADPH => NADP + 8-methyl-nonanoyl-ACP  (cytosol)
   Genes: peg_3745

192. 6-methyl-trans-hept-2-enoyl-ACP:NADP+ oxidoreductase (A-specific) (rxn05416), EC 1.3.1.0
   6-methyl-trans-hept-2-enoyl-ACP + H+ + NADPH => 6-methyl-heptanoyl-ACP + NADP  (cytosol)
   Genes: peg_3745

193. 4-methyl-trans-pent-2-enoyl-ACP:NADP+ oxidoreductase (A-specific) (rxn05412), EC 1.3.1.0
   H+ + NADPH + 4-methyl-trans-pent-2-enoyl-ACP => 4-methyl-pentanoyl-ACP + NADP  (cytosol)
   Genes: peg_3745

194. 5-methyl-3-oxo-hexanoyl-ACP:NADP+ oxidoreductase (rxn05385), EC 1.1.1.0
   5-methyl-3-oxo-hexanoyl-ACP + H+ + NADPH <=> 5-methyl-3-hydroxy-hexanoyl-ACP + NADP  (cytosol)
   Genes: peg_2186 or peg_1052 or peg_536

195. 5-methyl-3-hydroxy-hexanoyl-ACP hydro-lyase (rxn05386), EC 4.2.1.0
   5-methyl-3-hydroxy-hexanoyl-ACP <=> 5-methyl-trans-hex-2-enoyl-ACP + H2O  (cytosol)
   Genes: peg_1415

196. 5-methyl-trans-hex-2-enoyl-ACP:NADP+ oxidoreductase (A-specific) (rxn05387), EC 1.3.1.0
   H+ + NADPH + 5-methyl-trans-hex-2-enoyl-ACP => NADP + 5-methyl-hexanoyl-ACP  (cytosol)
   Genes: peg_3745

197. 5-methyl-hexanoyl-ACP:malonyl-[acyl-carrier-protein] C-acyltransferase (decarboxylating) (rxn05388), EC 2.3.1.0
   H+ + Malonyl-acyl-carrierprotein- + 5-methyl-hexanoyl-ACP => 7-methyl-3-oxo-octanoyl-ACP + ACP + CO2  (cytosol)
   Genes: peg_1054 and peg_1050

198. 7-methyl-3-oxo-octanoyl-ACP:NADP+ oxidoreductase (rxn05389), EC 1.1.1.0
   7-methyl-3-oxo-octanoyl-ACP + H+ + NADPH <=> 7-methyl-3-hydroxy-octanoyl-ACP + NADP  (cytosol)
   Genes: peg_2186 or peg_1052 or peg_536

199. 7-methyl-3-hydroxy-octanoyl-ACP hydro-lyase (rxn05390), EC 4.2.1.0
   7-methyl-3-hydroxy-octanoyl-ACP <=> 7-methyl-trans-oct-2-enoyl-ACP + H2O  (cytosol)
   Genes: peg_1415

200. 7-methyl-trans-oct-2-enoyl-ACP:NADP+ oxidoreductase (A-specific) (rxn05391), EC 1.3.1.0
   H+ + 7-methyl-trans-oct-2-enoyl-ACP + NADPH => 7-methyl-octanoyl-ACP + NADP  (cytosol)
   Genes: peg_3745

201. 7-methyl-octanoyl-ACP:malonyl-[acyl-carrier-protein] C-acyltransferase (decarboxylating) (rxn05392), EC 2.3.1.0
   7-methyl-octanoyl-ACP + H+ + Malonyl-acyl-carrierprotein- => ACP + 9-methyl-3-oxo-decanoyl-ACP + CO2  (cytosol)
   Genes: peg_1054 and peg_1050

202. 9-methyl-3-oxo-decanoyl-ACP:NADP+ oxidoreductase (rxn05393), EC 1.1.1.0
   H+ + 9-methyl-3-oxo-decanoyl-ACP + NADPH <=> 9-methyl-3-hydroxy-decanoyl-ACP + NADP  (cytosol)
   Genes: peg_2186 or peg_1052 or peg_536

203. 9-methyl-3-hydroxy-decanoyl-ACP hydro-lyase (rxn05394), EC 4.2.1.0
   9-methyl-3-hydroxy-decanoyl-ACP <=> 9-methyl-trans-dec-2-enoyl-ACP + H2O  (cytosol)
   Genes: peg_1415

204. 9-methyl-trans-dec-2-enoyl-ACP:NADP+ oxidoreductase (A-specific) (rxn05395), EC 1.3.1.0
   H+ + NADPH + 9-methyl-trans-dec-2-enoyl-ACP => 9-methyl-decanoyl-ACP + NADP  (cytosol)
   Genes: peg_3745

205. 9-methyl-decanoyl-ACP:malonyl-[acyl-carrier-protein] C-acyltransferase (decarboxylating) (rxn05396), EC 2.3.1.0
   H+ + 9-methyl-decanoyl-ACP + Malonyl-acyl-carrierprotein- => 11-methyl-3-oxo-dodecanoyl-ACP + ACP + CO2  (cytosol)
   Genes: peg_1054 and peg_1050

206. 11-methyl-3-oxo-dodecanoyl-ACP:NADP+ oxidoreductase (rxn05397), EC 1.1.1.0
   11-methyl-3-oxo-dodecanoyl-ACP + H+ + NADPH <=> 11-methyl-3-hydroxy-dodecanoyl-ACP + NADP  (cytosol)
   Genes: peg_2186 or peg_1052 or peg_536

207. 11-methyl-3-hydroxy-dodecanoyl-ACP hydro-lyase (rxn05398), EC 4.2.1.0
   11-methyl-3-hydroxy-dodecanoyl-ACP <=> 11-methyl-trans-dodec-2-enoyl-ACP + H2O  (cytosol)
   Genes: peg_1415

208. 11-methyl-trans-dodec-2-enoyl-ACP:NADP+ oxidoreductase (A-specific) (rxn05399), EC 1.3.1.0
   H+ + NADPH + 11-methyl-trans-dodec-2-enoyl-ACP => 11-methyl-dodecanoyl-ACP + NADP  (cytosol)
   Genes: peg_3745

209. 11-methyl-dodecanoyl-ACP:malonyl-[acyl-carrier-protein] C-acyltransferase (decarboxylating) (rxn05400), EC 2.3.1.0
   H+ + 11-methyl-dodecanoyl-ACP + Malonyl-acyl-carrierprotein- => ACP + CO2 + 13-methyl-3-oxo-tetra-decanoyl-ACP  (cytosol)
   Genes: peg_1054 and peg_1050

210. 13-methyl-3-oxo-tetra-decanoyl-ACP:NADP+ oxidoreductase (rxn05401), EC 1.1.1.0
   H+ + 13-methyl-3-oxo-tetra-decanoyl-ACP + NADPH <=> NADP + 13-methyl-3-hydroxy-tetra-decanoyl-ACP  (cytosol)
   Genes: peg_2186 or peg_1052 or peg_536

211. 13-methyl-3-hydroxy-tetra-decanoyl-ACP hydro-lyase (rxn05402), EC 4.2.1.0
   13-methyl-3-hydroxy-tetra-decanoyl-ACP <=> H2O + 13-methyl-trans-tetra-dec-2-enoyl-ACP  (cytosol)
   Genes: peg_1415

212. 13-methyl-trans-tetra-dec-2-enoyl-ACP:NAD+ oxidoreductase (A-specific) (rxn05443), EC 1.3.1.0
   NADH + H+ + 13-methyl-trans-tetra-dec-2-enoyl-ACP => NAD + 13-methyl-tetra-decanoyl-ACP  (cytosol)
   Genes: peg_1172

213. 13-methyl-tetra-decanoyl-ACP:malonyl-[acyl-carrier-protein] C-acyltransferase (decarboxylating) (rxn05404), EC 2.3.1.0
   H+ + 13-methyl-tetra-decanoyl-ACP + Malonyl-acyl-carrierprotein- => ACP + CO2 + 15-methyl-3-oxo-hexa-decanoyl-ACP  (cytosol)
   Genes: peg_1054 and peg_1050

214. 15-methyl-3-oxo-hexa-decanoyl-ACP:NADP+ oxidoreductase (rxn05405), EC 1.1.1.0
   H+ + NADPH + 15-methyl-3-oxo-hexa-decanoyl-ACP <=> 15-methyl-3-hydroxy-hexa-decanoyl-ACP + NADP  (cytosol)
   Genes: peg_2186 or peg_1052 or peg_536

215. 15-methyl-3-hydroxy-hexa-decanoyl-ACP hydro-lyase (rxn05406), EC 4.2.1.0
   15-methyl-3-hydroxy-hexa-decanoyl-ACP <=> 15-methyl-trans-hexa-dec-2-enoyl-ACP + H2O  (cytosol)
   Genes: peg_1415

216. 15-methyl-trans-hexa-dec-2-enoyl-ACP:NAD+ oxidoreductase (A-specific) (rxn05444), EC 1.3.1.0
   NADH + H+ + 15-methyl-trans-hexa-dec-2-enoyl-ACP => NAD + 15-methyl-hexa-decanoyl-ACP  (cytosol)
   Genes: peg_1172

217. 15-methyl-trans-hexa-dec-2-enoyl-ACP:NADP+ oxidoreductase (A-specific) (rxn05407), EC 1.3.1.0
   H+ + NADPH + 15-methyl-trans-hexa-dec-2-enoyl-ACP => NADP + 15-methyl-hexa-decanoyl-ACP  (cytosol)
   Genes: peg_3745

218. 13-methyl-trans-tetra-dec-2-enoyl-ACP:NADP+ oxidoreductase (A-specific) (rxn05403), EC 1.3.1.0
   H+ + NADPH + 13-methyl-trans-tetra-dec-2-enoyl-ACP => 13-methyl-tetra-decanoyl-ACP + NADP  (cytosol)
   Genes: peg_3745

219. 11-methyl-trans-dodec-2-enoyl-ACP:NAD+ oxidoreductase (A-specific) (rxn05442), EC 1.3.1.0
   NADH + H+ + 11-methyl-trans-dodec-2-enoyl-ACP => 11-methyl-dodecanoyl-ACP + NAD  (cytosol)
   Genes: peg_1172

220. 9-methyl-trans-dec-2-enoyl-ACP:NAD+ oxidoreductase (A-specific) (rxn05441), EC 1.3.1.0
   NADH + H+ + 9-methyl-trans-dec-2-enoyl-ACP => NAD + 9-methyl-decanoyl-ACP  (cytosol)
   Genes: peg_1172

221. 7-methyl-trans-oct-2-enoyl-ACP:NAD+ oxidoreductase (A-specific) (rxn05440), EC 1.3.1.0
   NADH + H+ + 7-methyl-trans-oct-2-enoyl-ACP => 7-methyl-octanoyl-ACP + NAD  (cytosol)
   Genes: peg_1172

222. 5-methyl-trans-hex-2-enoyl-ACP:NAD+ oxidoreductase (A-specific) (rxn05439), EC 1.3.1.0
   NADH + H+ + 5-methyl-trans-hex-2-enoyl-ACP => NAD + 5-methyl-hexanoyl-ACP  (cytosol)
   Genes: peg_1172

223. 4-methyl-3-oxo-hexanoyl-ACP:NADP+ oxidoreductase (rxn05360), EC 1.1.1.0
   H+ + 4-methyl-3-oxo-hexanoyl-ACP + NADPH <=> 4-methyl-3-hydroxy-hexanoyl-ACP + NADP  (cytosol)
   Genes: peg_2186 or peg_1052 or peg_536

224. 4-methyl-3-hydroxy-hexanoyl-ACP hydro-lyase (rxn05361), EC 4.2.1.0
   4-methyl-3-hydroxy-hexanoyl-ACP <=> 4-methyl-trans-hex-2-enoyl-ACP + H2O  (cytosol)
   Genes: peg_1415

225. 4-methyl-trans-hex-2-enoyl-ACP:NADP+ oxidoreductase (A-specific) (rxn05362), EC 1.3.1.0
   H+ + NADPH + 4-methyl-trans-hex-2-enoyl-ACP => 4-methyl-hexanoyl-ACP + NADP  (cytosol)
   Genes: peg_3745

226. 4-methyl-hexanoyl-ACP:malonyl-[acyl-carrier-protein] C-acyltransferase (decarboxylating) (rxn05363), EC 2.3.1.0
   H+ + 4-methyl-hexanoyl-ACP + Malonyl-acyl-carrierprotein- => ACP + CO2 + 6-methyl-3-oxo-octanoyl-ACP  (cytosol)
   Genes: peg_1054 and peg_1050

227. 6-methyl-3-oxo-octanoyl-ACP:NADP+ oxidoreductase (rxn05364), EC 1.1.1.0
   H+ + NADPH + 6-methyl-3-oxo-octanoyl-ACP <=> NADP + 6-methyl-3-hydroxy-octanoyl-ACP  (cytosol)
   Genes: peg_2186 or peg_1052 or peg_536

228. 6-methyl-3-hydroxy-octanoyl-ACP hydro-lyase (rxn05365), EC 4.2.1.0
   6-methyl-3-hydroxy-octanoyl-ACP <=> 6-methyl-trans-oct-2-enoyl-ACP + H2O  (cytosol)
   Genes: peg_1415

229. 6-methyl-trans-oct-2-enoyl-ACP:NADP+ oxidoreductase (A-specific) (rxn05366), EC 1.3.1.0
   H+ + 6-methyl-trans-oct-2-enoyl-ACP + NADPH => NADP + 6-methyl-octanoyl-ACP  (cytosol)
   Genes: peg_3745

230. 6-methyl-octanoyl-ACP:malonyl-[acyl-carrier-protein] C-acyltransferase (decarboxylating) (rxn05367), EC 2.3.1.0
   H+ + 6-methyl-octanoyl-ACP + Malonyl-acyl-carrierprotein- => 8-methyl-3-oxo-decanoyl-ACP + ACP + CO2  (cytosol)
   Genes: peg_1054 and peg_1050

231. 8-methyl-3-oxo-decanoyl-ACP:NADP+ oxidoreductase (rxn05368), EC 1.1.1.0
   8-methyl-3-oxo-decanoyl-ACP + H+ + NADPH <=> 8-methyl-3-hydroxy-decanoyl-ACP + NADP  (cytosol)
   Genes: peg_2186 or peg_1052 or peg_536

232. 8-methyl-3-hydroxy-decanoyl-ACP hydro-lyase (rxn05369), EC 4.2.1.0
   8-methyl-3-hydroxy-decanoyl-ACP <=> 8-methyl-trans-dec-2-enoyl-ACP + H2O  (cytosol)
   Genes: peg_1415

233. 8-methyl-trans-dec-2-enoyl-ACP:NADP+ oxidoreductase (A-specific) (rxn05370), EC 1.3.1.0
   8-methyl-trans-dec-2-enoyl-ACP + H+ + NADPH => 8-methyl-decanoyl-ACP + NADP  (cytosol)
   Genes: peg_3745

234. 8-methyl-decanoyl-ACP:malonyl-[acyl-carrier-protein] C-acyltransferase (decarboxylating) (rxn05371), EC 2.3.1.0
   H+ + 8-methyl-decanoyl-ACP + Malonyl-acyl-carrierprotein- => ACP + CO2 + 10-methyl-3-oxo-dodecanoyl-ACP  (cytosol)
   Genes: peg_1054 and peg_1050

235. 10-methyl-3-oxo-dodecanoyl-ACP:NADP+ oxidoreductase (rxn05372), EC 1.1.1.0
   H+ + NADPH + 10-methyl-3-oxo-dodecanoyl-ACP <=> NADP + 10-methyl-3-hydroxy-dodecanoyl-ACP  (cytosol)
   Genes: peg_2186 or peg_1052 or peg_536

236. 10-methyl-3-hydroxy-dodecanoyl-ACP hydro-lyase (rxn05373), EC 4.2.1.0
   10-methyl-3-hydroxy-dodecanoyl-ACP <=> 10-methyl-trans-dodec-2-enoyl-ACP + H2O  (cytosol)
   Genes: peg_1415

237. 10-methyl-trans-dodec-2-enoyl-ACP:NADP+ oxidoreductase (A-specific) (rxn05374), EC 1.3.1.0
   H+ + 10-methyl-trans-dodec-2-enoyl-ACP + NADPH => 10-methyl-dodecanoyl-ACP + NADP  (cytosol)
   Genes: peg_3745

238. 10-methyl-dodecanoyl-ACP:malonyl-[acyl-carrier-protein] C-acyltransferase (decarboxylating) (rxn05375), EC 2.3.1.0
   H+ + 10-methyl-dodecanoyl-ACP + Malonyl-acyl-carrierprotein- => 12-methyl-3-oxo-tetra-decanoyl-ACP + ACP + CO2  (cytosol)
   Genes: peg_1054 and peg_1050

239. 12-methyl-3-oxo-tetra-decanoyl-ACP:NADP+ oxidoreductase (rxn05376), EC 1.1.1.0
   12-methyl-3-oxo-tetra-decanoyl-ACP + H+ + NADPH <=> 12-methyl-3-hydroxy-tetra-decanoyl-ACP + NADP  (cytosol)
   Genes: peg_2186 or peg_1052 or peg_536

240. 12-methyl-3-hydroxy-tetra-decanoyl-ACP hydro-lyase (rxn05377), EC 4.2.1.0
   12-methyl-3-hydroxy-tetra-decanoyl-ACP <=> 12-methyl-trans-tetra-dec-2-enoyl-ACP + H2O  (cytosol)
   Genes: peg_1415

241. 12-methyl-trans-tetra-dec-2-enoyl-ACP:NADP+ oxidoreductase (A-specific) (rxn05378), EC 1.3.1.0
   12-methyl-trans-tetra-dec-2-enoyl-ACP + H+ + NADPH => 12-methyl-tetra-decanoyl-ACP + NADP  (cytosol)
   Genes: peg_3745

242. 12-methyl-tetra-decanoyl-ACP:malonyl-[acyl-carrier-protein] C-acyltransferase (decarboxylating) (rxn05379), EC 2.3.1.0
   H+ + 12-methyl-tetra-decanoyl-ACP + Malonyl-acyl-carrierprotein- => ACP + CO2 + 14-methyl-3-oxo-hexa-decanoyl-ACP  (cytosol)
   Genes: peg_1054 and peg_1050

243. 14-methyl-3-oxo-hexa-decanoyl-ACP:NADP+ oxidoreductase (rxn05380), EC 1.1.1.0
   H+ + NADPH + 14-methyl-3-oxo-hexa-decanoyl-ACP <=> NADP + 14-methyl-3-hydroxy-hexa-decanoyl-ACP  (cytosol)
   Genes: peg_2186 or peg_1052 or peg_536

244. 14-methyl-3-hydroxy-hexa-decanoyl-ACP hydro-lyase (rxn05381), EC 4.2.1.0
   14-methyl-3-hydroxy-hexa-decanoyl-ACP <=> H2O + 14-methyl-trans-hexa-dec-2-enoyl-ACP  (cytosol)
   Genes: peg_1415

245. 14-methyl-trans-hexa-dec-2-enoyl-ACP:NADP+ oxidoreductase (A-specific) (rxn05382), EC 1.3.1.0
   H+ + NADPH + 14-methyl-trans-hexa-dec-2-enoyl-ACP => 14-methyl-hexa-decanoyl-ACP + NADP  (cytosol)
   Genes: peg_3745

246. 14-methyl-trans-hexa-dec-2-enoyl-ACP:NAD+ oxidoreductase (A-specific) (rxn05438), EC 1.3.1.0
   NADH + H+ + 14-methyl-trans-hexa-dec-2-enoyl-ACP => NAD + 14-methyl-hexa-decanoyl-ACP  (cytosol)
   Genes: peg_1172

247. 12-methyl-trans-tetra-dec-2-enoyl-ACP:NAD+ oxidoreductase (A-specific) (rxn05437), EC 1.3.1.0
   NADH + 12-methyl-trans-tetra-dec-2-enoyl-ACP + H+ => NAD + 12-methyl-tetra-decanoyl-ACP  (cytosol)
   Genes: peg_1172

248. 10-methyl-trans-dodec-2-enoyl-ACP:NAD+ oxidoreductase (A-specific) (rxn05436), EC 1.3.1.0
   NADH + H+ + 10-methyl-trans-dodec-2-enoyl-ACP => NAD + 10-methyl-dodecanoyl-ACP  (cytosol)
   Genes: peg_1172

249. 8-methyl-trans-dec-2-enoyl-ACP:NAD+ oxidoreductase (A-specific) (rxn05435), EC 1.3.1.0
   8-methyl-trans-dec-2-enoyl-ACP + NADH + H+ => NAD + 8-methyl-decanoyl-ACP  (cytosol)
   Genes: peg_1172

250. 6-methyl-trans-oct-2-enoyl-ACP:NAD+ oxidoreductase (A-specific) (rxn05434), EC 1.3.1.0
   NADH + H+ + 6-methyl-trans-oct-2-enoyl-ACP => NAD + 6-methyl-octanoyl-ACP  (cytosol)
   Genes: peg_1172

251. 4-methyl-trans-hex-2-enoyl-ACP:NAD+ oxidoreductase (A-specific) (rxn05433), EC 1.3.1.0
   NADH + H+ + 4-methyl-trans-hex-2-enoyl-ACP => 4-methyl-hexanoyl-ACP + NAD  (cytosol)
   Genes: peg_1172

252. 1-octadecanoyl-sn-glycerol 3-phosphate O-acyltransferase (n-C18:0) (rxn08088), EC 2.3.1.51
   1-octadecanoyl-sn-glycerol 3-phosphate + Octadecanoyl-ACP => ACP + 1,2-dioctadecanoyl-sn-glycerol 3-phosphate  (cytosol)
   Genes: peg_680

253. Lysophospholipase L1 (2-acylglycerophosphotidate, n-C18:0) (periplasm) (rxn08801), EC 3.1.1.5
   1-octadecanoyl-sn-glycerol 3-phosphate + H2O <=> Glycerol-3-phosphate + ocdca + H+  (cytosol)
   Genes: peg_3344

254. glycerol-3-phosphate acyltransferase (C16:1) (rxn08550), EC 2.3.1.15
   Glycerol-3-phosphate + Hexadecenoyl-ACP => ACP + 1-hexadec-9-enoyl-sn-glycerol 3-phosphate  (cytosol)
   Genes: peg_2546 and peg_1049

255. 1-hexadec-7-enoyl-sn-glycerol 3-phosphate O-acyltransferase (n-C16:1) (rxn08087), EC 2.3.1.51
   Hexadecenoyl-ACP + 1-hexadec-9-enoyl-sn-glycerol 3-phosphate => ACP + 1,2-dihexadec-9-enoyl-sn-glycerol 3-phosphate  (cytosol)
   Genes: peg_680

256. Lysophospholipase L1 (2-acylglycerophosphotidate, n-C16:1) (periplasm) (rxn08800), EC 3.1.1.5
   1-hexadec-9-enoyl-sn-glycerol 3-phosphate + H2O <=> Glycerol-3-phosphate + H+ + hexadecenoate  (cytosol)
   Genes: peg_3344

257. glycerol-3-phosphate acyltransferase (C18:1) (rxn08552), EC 2.3.1.15
   Glycerol-3-phosphate + Octadecenoyl-ACP => ACP + 1-octadec-11-enoyl-sn-glycerol 3-phosphate  (cytosol)
   Genes: peg_2546 and peg_1049

258. 1-octadec-7-enoyl-sn-glycerol 3-phosphate O-acyltransferase (n-C18:1) (rxn08089), EC 2.3.1.51
   Octadecenoyl-ACP + 1-octadec-11-enoyl-sn-glycerol 3-phosphate => 1,2-dioctadec-11-enoyl-sn-glycerol 3-phosphate + ACP  (cytosol)
   Genes: peg_680

259. CDP-diacylglycerol synthetase (n-C18:1) (rxn08312), EC 2.7.7.41
   1,2-dioctadec-11-enoyl-sn-glycerol 3-phosphate + CTP <=> CDP-1,2-dioctadec-11-enoylglycerol + PPi  (cytosol)
   Genes: peg_1409

260. Phosphatidylserine syntase (n-C18:1) (rxn09211), EC 2.7.8.8
   L-Serine + CDP-1,2-dioctadec-11-enoylglycerol => H+ + phosphatidylserine dioctadec-11-enoyl + CMP  (cytosol)
   Genes: peg_2073

261. Phosphatidylserine decarboxylase (n-C18:1) (rxn09203), EC 4.1.1.65
   2 H+ + phosphatidylserine dioctadec-11-enoyl <=> CO2 + phosphatidylethanolamine dioctadec-11-enoyl  (cytosol)
   Genes: peg_2074

262. diacylglycerol kinase (n-C18:1) (rxn08300), EC 2.7.1.107
   1,2-Diacyl-sn-glycerol dioctadec-11-enoyl + ATP <=> ADP + 1,2-dioctadec-11-enoyl-sn-glycerol 3-phosphate  (cytosol)
   Genes: peg_2085

263. Lysophospholipase L1 (2-acylglycerophosphotidate, n-C18:1) (periplasm) (rxn08802), EC 3.1.1.5
   1-octadec-11-enoyl-sn-glycerol 3-phosphate + H2O <=> Glycerol-3-phosphate + octadecenoate + H+  (cytosol)
   Genes: peg_3344

264. glycerol-3-phosphate acyltransferase (C12:0) (rxn08546), EC 2.3.1.15
   Glycerol-3-phosphate + Dodecanoyl-ACP => 1-dodecanoyl-sn-glycerol 3-phosphate + ACP  (cytosol)
   Genes: peg_2546 and peg_1049

265. 1-tetradecanoyl-sn-glycerol 3-phosphate O-acyltransferase (n-C12:0) (rxn08083), EC 2.3.1.51
   1-dodecanoyl-sn-glycerol 3-phosphate + Dodecanoyl-ACP => ACP + 1,2-didodecanoyl-sn-glycerol 3-phosphate  (cytosol)
   Genes: peg_680

266. diacylglycerol kinase (n-C12:0) (rxn08294), EC 2.7.1.107
   1,2-Diacyl-sn-glycerol didodecanoyl + ATP <=> ADP + 1,2-didodecanoyl-sn-glycerol 3-phosphate  (cytosol)
   Genes: peg_2085

267. CDP-diacylglycerol synthetase (n-C12:0) (rxn08306), EC 2.7.7.41
   CTP + 1,2-didodecanoyl-sn-glycerol 3-phosphate <=> CDP-1,2-didodecanoylglycerol + PPi  (cytosol)
   Genes: peg_1409

268. Phosphatidylserine syntase (n-C12:0) (rxn09205), EC 2.7.8.8
   L-Serine + CDP-1,2-didodecanoylglycerol => H+ + phosphatidylserine didodecanoyl + CMP  (cytosol)
   Genes: peg_2073